A KEGG organism pathway
Organism: Rubellicoccus peritrichatus (Prokaryotes > Bacteria > Verrucomicrobiota > Rubellicoccus)
The steps and any description are KEGG's general ones. This genome's genes are matched to them by orthology.

Reaction sequence 1:
1) Sulfate => Adenylyl sulfate. ATP + Sulfate <=> Diphosphate + Adenylyl sulfate (R00529, EC 2.7.7.4). Catalysed by sulfate adenylyltransferase subunit 1: RZN69_03330; sulfate adenylyltransferase subunit 2: cysD (RZN69_03335).
2) Adenylyl sulfate => 3'-Phosphoadenylyl sulfate. ATP + Adenylyl sulfate <=> ADP + 3'-Phosphoadenylyl sulfate (R00509, EC 2.7.1.25). Catalysed by adenylylsulfate kinase: cysC (RZN69_03340).
3) 3'-Phosphoadenylyl sulfate => Sulfite. Thioredoxin + 3'-Phosphoadenylyl sulfate <=> Thioredoxin disulfide + Sulfite + Adenosine 3',5'-bisphosphate (R02021, EC 1.8.4.8). Catalysed by phosphoadenosine phosphosulfate reductase: RZN69_08290.
4) Sulfite => Hydrogen sulfide. Hydrogen sulfide + 3 NADP+ + 3 H2O <=> Sulfite + 3 NADPH + 3 H+ (R00858, EC 1.8.1.2). Catalysed by sulfite reductase (NADPH) flavoprotein alpha-component: RZN69_14895, RZN69_15435, RZN69_18515; sulfite reductase (NADPH) hemoprotein beta-component: cysI (RZN69_15135).

Further reactions:
* Hydrogen sulfide => L-Cysteine. O-Acetyl-L-serine + Hydrogen sulfide <=> L-Cysteine + Acetate (R00897, EC 2.5.1.47). Catalysed by cysteine synthase: cysK (RZN69_21740).

The pathway described above: Sulfur cycle - Rubellicoccus peritrichatus
KEGG pathway puo01320
Class: Pathway map

Sulfur is one of the six most common chemical elements CHNOPS that constitute living organisms. This map shows a biogeochemical cycle of sulfur compounds and how different microorganisms are responsible for chemical transformations under different environments including atmospheric, hydrospheric and lithospheric environments. Details of chemical reactions and responsible enzymes are shown in map00920 for Sulfur metabolism. Here chemical transformations are represented by KEGG modules, including sulfur reduction from elemental sulfur to hydrogen sulfide by sulfur-reducing bacteria and archaea, sulfide oxidation from hydrogen sulfide to elemental sulfur by sulfur-oxidizing phototrophs, sulfur oxidataion from thiosulfate to sulfate by sulfur-oxidizing chemotrophs, dissimilatory sulfate reduction by sulfate-reducing bacteria and archaea, and assimilatory sulfate reduction by both prokaryotes and eukaryotes excluding animals.

Modules complete in this genome:
* Cysteine biosynthesis, serine => cysteine (M00021)
* Assimilatory sulfate reduction, sulfate => H2S (M00176)
